v4.1.2 (Halion1/dFBA-Y.lipo): Thiamine metabolism
Organism: Yarrowia lipolytica
13 reactions and 7 genes.

- H2O + FMN → phosphate + riboflavin in the extracellular. acid phosphatase (secreted) (EC 3.1.3.2), encoded by YALI0C06930g. PMID 13405892. KEGG R00548. Reaction curated in iYali4.0
- AMP + ATP → 2 ADP in the cytoplasm. adenylate kinase (EC 2.7.4.3), encoded by YALI0B00704g. KEGG R00127. Reaction included due to bidirectional BLAST with S. cerevisiae gene, added by getModelFromHomology
- AMP + ATP → 2 ADP in the mitochondrion. adenylate kinase (EC 2.7.4.10), encoded by YALI0F26521g. KEGG R00127. Reaction included due to orthology and bidirectional BLAST with S. cerevisiae gene, added by getModelFromHomology
- AMP + GTP ⇌ ADP + GDP in the mitochondrion. adenylate kinase (GTP) (EC 2.7.4.10), encoded by YALI0F26521g. Reaction included due to orthology and bidirectional BLAST with S. cerevisiae gene, added by getModelFromHomology
- 7,8-dihydroneopterin 3'-triphosphate + 3 H2O → 7,8-dihydroneopterin + 2 H+ + 3 phosphate in the cytoplasm. alkaline phosphatase (dihydroneopterin) (EC 3.1.3.1, 3.1.3.54, 3.1.7.6), encoded by YALI0F16709g. KEGG R04620. Reaction included due to orthology and bidirectional BLAST with S. cerevisiae gene, added by getModelFromHomology
- 5-(2-hydroxyethyl)-4-methylthiazole + ATP → 4-methyl-5-(2-phosphonooxyethyl)thiazole + ADP + H+ in the cytoplasm. hydroxyethylthiazole kinase (EC 2.5.1.3, 2.7.1.50), encoded by YALI0C15554g. KEGG R04448. Reaction included due to orthology with S. cerevisiae gene, added by getModelFromHomology
- 4-amino-2-methyl-5-diphosphomethylpyrimidine + 4-methyl-5-(2-phosphonooxyethyl)thiazole + H+ → diphosphate + TMP in the cytoplasm. thiamine-phosphate diphosphorylase (EC 2.5.1.3, 2.7.1.50), encoded by YALI0C15554g. KEGG R03223. Reaction included due to orthology with S. cerevisiae gene, added by getModelFromHomology
- 4-amino-5-hydroxymethyl-2-methylpyrimidine + ATP → 4-amino-2-methyl-5-phosphomethylpyrimidine + ADP + H+ in the cytoplasm. hydroxymethylpyrimidine kinase (ATP) (EC 2.7.1.49, 2.7.4.7), encoded by YALI0E04224g. KEGG R03471. Reaction included due to orthology with S. cerevisiae gene, added by getModelFromHomology
- 4-amino-2-methyl-5-phosphomethylpyrimidine + ATP → 4-amino-2-methyl-5-diphosphomethylpyrimidine + ADP in the cytoplasm. phosphomethylpyrimidine kinase (EC 2.7.1.49, 2.7.4.7), encoded by YALI0E04224g. PMID 10383756. KEGG R04509. Reaction included due to orthology with S. cerevisiae gene, added by getModelFromHomology
- 2 H2O + TDP → H+ + 2 phosphate + thiamine in the extracellular. thiamin diphosphatase (EC 3.1.3.2), encoded by YALI0C06930g. Reaction curated in iYali4.0
- H2O + TMP → phosphate + thiamine in the extracellular. thiamin phosphatase (EC 3.1.3.2), encoded by YALI0C06930g. KEGG R02135. Reaction curated in iYali4.0
- ATP + thiamine → AMP + H+ + TDP in the cytoplasm. thiamine diphosphokinase (EC 2.7.6.2), encoded by YALI0E21351g. KEGG R00619. Reaction included due to orthology with S. cerevisiae gene, added by getModelFromHomology
- ATP + TDP → ADP + TTP in the cytoplasm. thiamine-diphosphate kinase (EC 2.7.6.2), encoded by YALI0E21351g. KEGG R00616. Reaction included due to orthology with S. cerevisiae gene, added by getModelFromHomology